One subsystem of GCA_010120595.1 (dienerlab/2026_strain_course), a genome-scale metabolic model of an organism or community that the file does not name: 5 reactions and 6 genes.

- H+ + Pyruvate + TPP -> CO2 + 2-Hydroxyethyl-ThPP in the cytosol. pyruvate:thiamin diphosphate acetaldehydetransferase (decarboxylating) (EC 2.2.1.6), encoded by (CP038020_1_1518 or CP038020_1_244) and CP038020_1_1610 and CP038020_1_1611. KEGG R00014; MetaNetX MNXR102428.
- NAD + D-erythro-3-Methylmalate -> CO2 + NADH + 2-Oxobutyrate in the cytosol. (2R,3S)-3-methylmalate:NAD+ oxidoreductase (EC 1.1.1.85), encoded by CP038020_1_1733. KEGG R00994; MetaNetX MNXR106779.
- NAD + Glycerol <-> H+ + NADH + D-Glyceraldehyde in the cytosol. Glycerol:NAD+ oxidoreductase (EC 1.1.1.21), encoded by CP038020_1_1921. KEGG R01036; MetaNetX MNXR95709.
- NAD + 3-Isopropylmalate <-> H+ + NADH + 2-isopropyl-3-oxosuccinate in the cytosol. 3-Isopropylmalate:NAD+ oxidoreductase (EC 1.1.1.85), encoded by CP038020_1_1733. KEGG R04426; MetaNetX MNXR100878.
- NAD + 3-Isopropylmalate -> CO2 + NADH + 4MOP in the cytosol. 3-isopropylmalate dehydrogenase (EC 1.1.1.85), encoded by CP038020_1_1733. KEGG R10052; MetaNetX MNXR113436.

Genes: CP038020_1_1518, CP038020_1_244, CP038020_1_1610, CP038020_1_1611, CP038020_1_1733, CP038020_1_1921

Subsystem: butanol and isobutanol biosynthesis (engineered)